Cardiolipin Biosynthesis CL(18:1(9Z)/22:6(4Z,7Z,10Z,13Z,16Z,19Z)/20:2(11Z,14Z)/22:5(7Z,10Z,13Z,16Z,19Z)) (SMP0216344, PW218037)

Organism: Homo sapiens
Category: Metabolite Pathway / Metabolic

Description
Cardiolipin (CL) is an important component of the inner mitochondrial membrane where it constitutes about 20% of the total lipid composition. It is essential for the optimal function of numerous enzymes that are involved in mitochondrial energy metabolism (Wikipedia). Cardiolipin biosynthesis occurs mainly in the mitochondria, but there also exists an alternative synthesis route for CDP-diacylglycerol that takes place in the endoplasmic reticulum. This second route may supplement this pathway. All membrane-localized enzymes are coloured dark green in the image. First, dihydroxyacetone phosphate (or glycerone phosphate) from glycolysis is used by the cytosolic enzyme glycerol-3-phosphate dehydrogenase [NAD(+)] to synthesize sn-glycerol 3-phosphate. Second, the mitochondrial outer membrane enzyme glycerol-3-phosphate acyltransferase esterifies an acyl-group to the sn-1 position of sn-glycerol 3-phosphate to form 1-acyl-sn-glycerol 3-phosphate (lysophosphatidic acid or LPA). Third, the enzyme 1-acyl-sn-glycerol-3-phosphate acyltransferase converts LPA into phosphatidic acid (PA or 1,2-diacyl-sn-glycerol 3-phosphate) by esterifying an acyl-group to the sn-2 position of the glycerol backbone. PA is then transferred to the inner mitochondrial membrane to continue cardiolipin synthesis. Fourth, magnesium-dependent phosphatidate cytidylyltransferase catalyzes the conversion of PA into CDP-diacylglycerol. Fifth, CDP-diacylglycerol--glycerol-3-phosphate 3-phosphatidyltransferase synthesizes phosphatidylglycerophosphate (PGP). Sixth, phosphatidylglycerophosphatase and protein-tyrosine phosphatase dephosphorylates PGP to form phosphatidylglycerol (PG). Last, cardiolipin synthase catalyzes the synthesis of cardiolipin by transferring a phosphatidyl group from a second CDP-diacylglycerol to PG. It requires a divalent metal cation cofactor.

Proteins
Glycerol-3-phosphate dehydrogenase [NAD(+)], cytoplasmic (GPD1, P21695); 1-Acyl-sn-glycerol-3-phosphate acyltransferase epsilon (AGPAT5, Q9NUQ2); Phosphatidate cytidylyltransferase 2 (CDS2, O95674); CDP-diacylglycerol--glycerol-3-phosphate 3-phosphatidyltransferase, mitochondrial (PGS1, Q32NB8); Phosphatidylglycerophosphatase and protein-tyrosine phosphatase 1 (PTPMT1, Q8WUK0); Cardiolipin synthase (CRLS1, Q9UJA2); Glycerol-3-phosphate acyltransferase

Genes in the diagram
GPAM

Metabolites
CDP-DG(18:1(9Z)/22:6(4Z,7Z,10Z,13Z,16Z,19Z)); Coenzyme A; Cytidine monophosphate; Cytidine triphosphate; Dihydroxyacetone phosphate; Docosahexaenoyl-CoA; Glycerol 3-phosphate; Hydrogen Ion; LysoPA(18:1(9Z)/0:0); NAD; NADH; Oleoyl-CoA; PA(18:1(9Z)/22:6(4Z,7Z,10Z,13Z,16Z,19Z)); PG(16:0/16:0); PGP(18:1(9Z)/22:6(4Z,7Z,10Z,13Z,16Z,19Z)); Phosphate; Pyrophosphate; Water

Reactions among these elements
1. Dihydroxyacetone phosphate + NADH => Glycerol 3-phosphate + NAD; catalyst: Glycerol-3-phosphate dehydrogenase [NAD(+)], cytoplasmic (GPD1)
2. Oleoyl-CoA + Glycerol 3-phosphate => Coenzyme A + LysoPA(18:1(9Z)/0:0); catalyst: Glycerol-3-phosphate acyltransferase (GPAM), glycerol-3-phosphate acyltransferase
3. LysoPA(18:1(9Z)/0:0) + Docosahexaenoyl-CoA => PA(18:1(9Z)/22:6(4Z,7Z,10Z,13Z,16Z,19Z)) + Coenzyme A; catalyst: 1-Acyl-sn-glycerol-3-phosphate acyltransferase epsilon (AGPAT5)
4. Cytidine triphosphate + PA(18:1(9Z)/22:6(4Z,7Z,10Z,13Z,16Z,19Z)) => Pyrophosphate + CDP-DG(18:1(9Z)/22:6(4Z,7Z,10Z,13Z,16Z,19Z)); catalyst: Phosphatidate cytidylyltransferase 2 (CDS2)
5. CDP-DG(18:1(9Z)/22:6(4Z,7Z,10Z,13Z,16Z,19Z)) + Glycerol 3-phosphate => PGP(18:1(9Z)/22:6(4Z,7Z,10Z,13Z,16Z,19Z)) + Cytidine monophosphate; catalyst: CDP-diacylglycerol--glycerol-3-phosphate 3-phosphatidyltransferase, mitochondrial (PGS1)

References
PMID 16678169, PMID 21173190, PMID 22409430, PMID 18238778, PMID 16460752, PMID 24549054, PMID 7772607, PMID 14702039, PMID 17974005